EMBL GEMs Eubacterium eligens ATCC 27750: Glutamate metabolism
Organism: Eubacterium eligens ATCC 27750
3 reactions and 5 genes.
The model file names no subsystems; reactions are grouped by the subsystem or pathway that their identifiers have in BiGG, VMH, KEGG or MetaCyc, so a group may be only a fragment of its pathway.

reaction | equation | compartment | EC | gene rule | PMID
Glutamine synthetase | ATP + L-Glutamate + Ammonium -> ADP + L-Glutamine + H+ + Phosphate | cytosol | 6.3.1.2 | glnA or EUBELI_RS08820 | -
Glutamate synthase (NADPH) | 2-Oxoglutarate + L-Glutamine + H+ + NADPH -> 2 L-Glutamate + NADP+ | cytosol | 1.4.1.13 | EUBELI_RS06830 and WP_012739639.1 | -
Glutamate dehydrogenase (NADP) | L-Glutamate + H2O + NADP+ <-> 2-Oxoglutarate + H+ + NADPH + Ammonium | cytosol | 1.4.1.4 | gdhA | -